ethanol degradation IV in an organism or community that the file does not name
Subsystem of Leptolyngbya_sp.O-77 (paromita98/RECONSTRUCTION-OF-GENOME-SCALE-METABOLIC-MODEL), a genome-scale metabolic model of an organism or community that the file does not name. It holds 26 reactions and 11 genes.

1. 2,5-dioxopentanoate:NADP+ 5-oxidoreductase, EC 1.2.1.26
   H2O + NADP + 2,5-Dioxopentanoate <-> 2 H+ + 2-Oxoglutarate + NADPH  (cytosol)
   Genes: NZ_AP017367_1_1610147_1608759 or NZ_AP017367_1_2937659_2939098 or NZ_AP017367_1_3377048_3378463 or NZ_AP017367_1_3406301_3404772 or NZ_AP017367_1_834829_833447

2. Acetaldehyde:NAD+ oxidoreductase, EC 1.2.1.5
   H2O + NAD + Acetaldehyde -> 2 H+ + NADH + Acetate  (cytosol)
   Genes: NZ_AP017367_1_1610147_1608759 or NZ_AP017367_1_2937653_2939086 or NZ_AP017367_1_3377051_3378466 or NZ_AP017367_1_3406301_3404772 or NZ_AP017367_1_834829_833447

3. Acetate:CoA ligase (AMP-forming), EC 6.2.1.1
   ATP + CoA + Acetate -> PPi + H+ + AMP + Acetyl-CoA  (cytosol)
   Genes: NZ_AP017367_1_2776776_2778719

4. ATP:acetate adenylyltransferase, EC 6.2.1.1
   ATP + Acetate -> PPi + Acetyl adenylate  (cytosol)
   Genes: NZ_AP017367_1_2776776_2778719

5. acetyl adenylate:CoA acetyltransferase, EC 6.2.1.1
   CoA + Acetyl adenylate -> H+ + AMP + Acetyl-CoA  (cytosol)
   Genes: NZ_AP017367_1_2776776_2778719

6. 3-aminopropanal:NAD+ oxidoreductase, EC 1.2.1.5
   2 H+ + NADH + beta-Alanine <-> H2O + NAD + 3-Aminopropanal  (cytosol)
   Genes: NZ_AP017367_1_1610147_1608759 or NZ_AP017367_1_2937653_2939086 or NZ_AP017367_1_3377051_3378466 or NZ_AP017367_1_3406301_3404772 or NZ_AP017367_1_834844_833453

7. D-Glyceraldehyde:NAD+ oxidoreductase, EC 1.2.1.3, 1.1.1.70
   H2O + NAD + D-Glyceraldehyde -> 2 H+ + NADH + Glycerate  (cytosol)
   Genes: NZ_AP017367_1_1610147_1608759 or NZ_AP017367_1_2937653_2939086 or NZ_AP017367_1_3377048_3378463 or NZ_AP017367_1_3406301_3404772 or NZ_AP017367_1_834829_833447

8. 4-Aminobutyraldehyde:NAD+ oxidoreductase, EC 1.2.1.3, 1.1.1.70
   H2O + NADP + 4-Aminobutanal -> 2 H+ + NADPH + GABA  (cytosol)
   Genes: NZ_AP017367_1_1610147_1608759 or NZ_AP017367_1_2937653_2939086 or NZ_AP017367_1_3377048_3378463 or NZ_AP017367_1_3406301_3404772 or NZ_AP017367_1_834829_833447

9. 4-aminobutanal:NAD+ 1-oxidoreductase, EC 1.2.1.19, 1.5.1.35
   H2O + NAD + 4-Aminobutanal -> 2 H+ + NADH + GABA  (cytosol)
   Genes: NZ_AP017367_1_1610147_1608759 or NZ_AP017367_1_2937653_2939086 or NZ_AP017367_1_3377048_3378463 or NZ_AP017367_1_3406301_3404772 or NZ_AP017367_1_834844_833453

10. Indole-3-acetaldehyde:NAD+ oxidoreductase, EC 1.2.1.3, 1.1.1.70
   H2O + NAD + Indoleacetaldehyde <-> 2 H+ + NADH + Indoleacetate  (cytosol)
   Genes: NZ_AP017367_1_1610147_1608759 or NZ_AP017367_1_2937653_2939086 or NZ_AP017367_1_3377048_3378463 or NZ_AP017367_1_3406301_3404772 or NZ_AP017367_1_834829_833447

11. 2-Propyn-1-al:NAD+ oxidoreductase, EC 1.2.1.3, 1.1.1.70
   H2O + NAD + 2-Propyn-1-al <-> 2 H+ + NADH + Propynoate  (cytosol)
   Genes: NZ_AP017367_1_1610147_1608759 or NZ_AP017367_1_2937653_2939086 or NZ_AP017367_1_3377048_3378463 or NZ_AP017367_1_3406301_3404772 or NZ_AP017367_1_834829_833447

12. D-Glucuronolactone:NAD+ oxidoreductase, EC 1.2.1.3, 1.1.1.70
   2 H2O + NAD + Glucurone -> 3 H+ + NADH + D-Glucarate  (cytosol)
   Genes: NZ_AP017367_1_1610147_1608759 or NZ_AP017367_1_2937653_2939086 or NZ_AP017367_1_3377048_3378463 or NZ_AP017367_1_3406301_3404772 or NZ_AP017367_1_834829_833447

13. 4-Trimethylammoniobutanal:NAD+ 1-oxidoreductase, EC 1.2.1.47
   H2O + NAD + 4-Trimethylammoniobutanal <-> 2 H+ + NADH + gamma-butyrobetaine  (cytosol)
   Genes: NZ_AP017367_1_1610186_1608744 or NZ_AP017367_1_2937653_2939086 or NZ_AP017367_1_3377036_3378457 or NZ_AP017367_1_3406301_3404772 or NZ_AP017367_1_834829_833447

14. 3,4-Dihydroxyphenylacetaldehyde:NAD+ oxidoreductase, EC 1.2.1.5
   H2O + NAD + Protocatechuatealdehyde <-> 2 H+ + NADH + Homoprotocatechuate  (cytosol)
   Genes: NZ_AP017367_1_1610147_1608759 or NZ_AP017367_1_2937653_2939086 or NZ_AP017367_1_3377051_3378466 or NZ_AP017367_1_3406301_3404772 or NZ_AP017367_1_834844_833453

15. (S)-Methylmalonate semialdehyde:NAD+ oxidoreductase, EC 1.2.1.3, 1.1.1.70
   H2O + NAD + 3-Oxo-2-methylpropanoate <-> 2 H+ + NADH + Methylmalonate  (cytosol)
   Genes: NZ_AP017367_1_1610147_1608759 or NZ_AP017367_1_2937653_2939086 or NZ_AP017367_1_3377048_3378463 or NZ_AP017367_1_3406301_3404772 or NZ_AP017367_1_834829_833447

16. Imidazole acetaldehyde:NAD+ oxidoreductase, EC 1.2.1.3, 1.1.1.70
   H2O + NAD + Imidazole acetaldehyde <-> 2 H+ + NADH + 4-Imidazoleacetate  (cytosol)
   Genes: NZ_AP017367_1_1610147_1608759 or NZ_AP017367_1_2937653_2939086 or NZ_AP017367_1_3377048_3378463 or NZ_AP017367_1_3406301_3404772 or NZ_AP017367_1_834829_833447

17. 3alpha,7alpha-Dihydroxy-5beta-cholestan-26-al:NAD+ oxidoreductase, EC 1.2.1.3, 1.1.1.70
   H2O + NAD + 3alpha,7alpha-Dihydroxy-5beta-cholestan-26-al <-> 2 H+ + NADH + 3alpha,7alpha-Dihydroxy-5beta-cholestanate  (cytosol)
   Genes: NZ_AP017367_1_1610147_1608759 or NZ_AP017367_1_2937653_2939086 or NZ_AP017367_1_3377048_3378463 or NZ_AP017367_1_3406301_3404772 or NZ_AP017367_1_834829_833447

18. 3,4-Dihydroxymandelaldehyde:NAD+ oxidoreductase, EC 1.2.1.5
   H2O + NAD + 3,4-Dihydroxymandelaldehyde <-> 2 H+ + NADH + Dihydroxymandelic acid  (cytosol)
   Genes: NZ_AP017367_1_1610147_1608759 or NZ_AP017367_1_2937653_2939086 or NZ_AP017367_1_3377051_3378466 or NZ_AP017367_1_3406301_3404772 or NZ_AP017367_1_834829_833447

19. 3-Methoxy-4-hydroxyphenylglycolaldehyde:NAD+ oxidoreductase, EC 1.2.1.5
   H2O + NAD + 3-Methoxy-4-hydroxyphenylglycolaldehyde <-> 2 H+ + NADH + Vanillylmandelic acid  (cytosol)
   Genes: NZ_AP017367_1_1610147_1608759 or NZ_AP017367_1_2937653_2939086 or NZ_AP017367_1_3377051_3378466 or NZ_AP017367_1_3406301_3404772 or NZ_AP017367_1_834829_833447

20. 5-Hydroxyindoleacetaldehyde:NAD+ oxidoreductase, EC 1.2.1.3, 1.1.1.70
   H2O + NAD + 5-Hydroxyindoleacetaldehyde <-> 2 H+ + NADH + 5-Hydroxyindoleacetate  (cytosol)
   Genes: NZ_AP017367_1_1610147_1608759 or NZ_AP017367_1_2937653_2939086 or NZ_AP017367_1_3377048_3378463 or NZ_AP017367_1_3406301_3404772 or NZ_AP017367_1_834829_833447

21. N4-Acetylaminobutanal:NAD+ oxidoreductase, EC 1.2.1.3, 1.1.1.70
   H2O + NAD + N4-Acetylaminobutanal <-> 2 H+ + NADH + 4-Acetamidobutanoate  (cytosol)
   Genes: NZ_AP017367_1_1610147_1608759 or NZ_AP017367_1_2937653_2939086 or NZ_AP017367_1_3377048_3378463 or NZ_AP017367_1_3406301_3404772 or NZ_AP017367_1_834829_833447

22. Chloroacetaldehyde:NAD+ oxidoreductase, EC 1.2.1.3, 1.1.1.70
   H2O + NAD + 2-Chloroethanal <-> 2 H+ + NADH + Chloroacetic acid  (cytosol)
   Genes: NZ_AP017367_1_1610147_1608759 or NZ_AP017367_1_2937653_2939086 or NZ_AP017367_1_3377048_3378463 or NZ_AP017367_1_3406301_3404772 or NZ_AP017367_1_834829_833447

23. Aldehyde:NAD+ oxidoreductase, EC 1.2.1.3, 1.1.1.70
   H2O + NAD + Perillaldehyde <-> 2 H+ + NADH + Perillic acid  (cytosol)
   Genes: NZ_AP017367_1_1610147_1608759 or NZ_AP017367_1_2937653_2939086 or NZ_AP017367_1_3377048_3378463 or NZ_AP017367_1_3406301_3404772 or NZ_AP017367_1_834829_833447

24. 1-octanal dehydrogenase (NAD+), EC 1.2.1.3, 1.1.1.70
   H2O + NAD + octanal <-> 2 H+ + NADH + octanoate  (cytosol)
   Genes: NZ_AP017367_1_1610147_1608759 or NZ_AP017367_1_2937653_2939086 or NZ_AP017367_1_3377048_3378463 or NZ_AP017367_1_3406301_3404772 or NZ_AP017367_1_834829_833447

25. fatty aldehyde dehydrogenase, EC 1.2.1.3, 1.1.1.70
   H2O + NAD + 1-Octanal <-> 2 H+ + NADH + octanoate  (cytosol)
   Genes: NZ_AP017367_1_1610147_1608759 or NZ_AP017367_1_2937653_2939086 or NZ_AP017367_1_3377048_3378463 or NZ_AP017367_1_3406301_3404772 or NZ_AP017367_1_834829_833447

26. 3-Butyn-1-al:NAD+ oxidoreductase, EC 1.2.1.3, 1.1.1.70
   H2O + NAD + 3-Butyn-1-al <-> 2 H+ + NADH + 3-Butynoate  (cytosol)
   Genes: NZ_AP017367_1_1610147_1608759 or NZ_AP017367_1_2937653_2939086 or NZ_AP017367_1_3377048_3378463 or NZ_AP017367_1_3406301_3404772 or NZ_AP017367_1_834829_833447

Genes: NZ_AP017367_1_2776776_2778719, NZ_AP017367_1_1610147_1608759, NZ_AP017367_1_2937659_2939098, NZ_AP017367_1_3377048_3378463, NZ_AP017367_1_3406301_3404772, NZ_AP017367_1_834829_833447, NZ_AP017367_1_2937653_2939086, NZ_AP017367_1_3377051_3378466, NZ_AP017367_1_834844_833453, NZ_AP017367_1_1610186_1608744, NZ_AP017367_1_3377036_3378457